Metabolic pathways - Methylobacterium indicum (part 4 of 9)
KEGG pathway mind01100
Organism: Methylobacterium indicum (Prokaryotes > Bacteria > Alphaproteobacteria > Methylobacterium)
Derived from the reference map by orthology, which does not show that the pathway is active here.

Cobalamin biosynthesis, anaerobic, uroporphyrinogen III => sirohydrochlorin => cobyrinate a,c-diamide (module M00924, partly present)
4) Cobalt-sirohydrochlorin <=> Cobalt-factor III. Cobalt-sirohydrochlorin + S-Adenosyl-L-methionine <=> Cobalt-factor III + S-Adenosyl-L-homocysteine (R05808, EC 2.1.1.151). Catalysed by precorrin-2/cobalt-factor-2 C20-methyltransferase: mvi_30720.
5) Cobalt-factor III <=> Cobalt-precorrin 4. S-Adenosyl-L-methionine + Cobalt-factor III + Reduced acceptor <=> S-Adenosyl-L-homocysteine + Cobalt-precorrin 4 + Acceptor (R11580, EC 2.1.1.272). Catalysed by precorrin-3B C17-methyltransferase / cobalt-factor III methyltransferase: cobJ (mvi_30730).
6) Cobalt-precorrin 4 <=> Cobalt-precorrin 5A. Cobalt-precorrin 4 + S-Adenosyl-L-methionine <=> Cobalt-precorrin 5A + S-Adenosyl-L-homocysteine (R05810, EC 2.1.1.271). Catalysed by precorrin-4/cobalt-precorrin-4 C11-methyltransferase: cobM (mvi_30770).
7) Cobalt-precorrin 5A <=> Cobalt-precorrin 5B. Cobalt-precorrin 5A + H2O <=> Cobalt-precorrin 5B + Acetaldehyde (R07772, EC 3.7.1.12). Catalysed by cobalt-precorrin 5A hydrolase: cobE (mvi_30760).
8) Cobalt-precorrin 5B <=> Cobalt-precorrin 6. Cobalt-precorrin 5B + S-Adenosyl-L-methionine <=> Cobalt-precorrin 6 + S-Adenosyl-L-homocysteine (R07773, EC 2.1.1.195). Catalysed by cobalt-precorrin-5B (C1)-methyltransferase: cbiD (mvi_30790).
9) Cobalt-precorrin 6 <=> Cobalt-dihydro-precorrin 6. Cobalt-precorrin 6 + NADH + H+ <=> Cobalt-dihydro-precorrin 6 + NAD+ (R05812, EC 1.3.1.106). Catalysed by precorrin-6A/cobalt-precorrin-6A reductase: cobK (mvi_30740).
10) Cobalt-dihydro-precorrin 6 <=> Cobalt-precorrin 7. Cobalt-dihydro-precorrin 6 + S-Adenosyl-L-methionine <=> Cobalt-precorrin 7 + S-Adenosyl-L-homocysteine + CO2 (R07774, EC 2.1.1.196). Catalysed by precorrin-6B C5,15-methyltransferase / cobalt-precorrin-6B C5,C15-methyltransferase: cobL (mvi_30750).
11) Cobalt-precorrin 7 <=> Cobalt-precorrin 8. Cobalt-precorrin 7 + S-Adenosyl-L-methionine <=> Cobalt-precorrin 8 + S-Adenosyl-L-homocysteine (R07775, EC 2.1.1.289). Catalysed by precorrin-6B C5,15-methyltransferase / cobalt-precorrin-6B C5,C15-methyltransferase: cobL.
12) Cobalt-precorrin 8 <=> Cobyrinate (R05814, EC 5.4.99.60). Catalysed by precorrin-8X/cobalt-precorrin-8 methylmutase: cobH (mvi_30710).
13) Cobyrinate <=> Cob(II)yrinate a,c diamide. Cobyrinate + 2 L-Glutamine + 2 ATP + 2 H2O <=> Cob(II)yrinate a,c diamide + 2 L-Glutamate + 2 ADP + 2 Orthophosphate (R05815, EC 6.3.5.11). Catalysed by cobyrinic acid a,c-diamide synthase: cobB_2 (mvi_30800).

Tetrahydrofolate biosynthesis, GTP => THF (module M00126, partly present)
1) GTP <=> Formamidopyrimidine nucleoside triphosphate. Reaction R00428 (folE), as in step 1 of module M00988.
2) Formamidopyrimidine nucleoside triphosphate <=> 2,5-Diaminopyrimidine nucleoside triphosphate. Reaction R05046 (folE), as in step 2 of module M00988.
3) 2,5-Diaminopyrimidine nucleoside triphosphate <=> 2,5-Diamino-6-(5'-triphosphoryl-3',4'-trihydroxy-2'-oxopentyl)-amino-4-oxopyrimidine. Reaction R05048 (folE), as in step 3 of module M00988.
4) 2,5-Diamino-6-(5'-triphosphoryl-3',4'-trihydroxy-2'-oxopentyl)-amino-4-oxopyrimidine <=> 7,8-Dihydroneopterin 3'-triphosphate. Reaction R04639 (folE), as in step 4 of module M00988.
5) 7,8-Dihydroneopterin 3'-triphosphate <=> Dihydroneopterin phosphate. Reaction R04638. No gene is listed for this step.
6) Dihydroneopterin phosphate <=> 7,8-Dihydroneopterin. Reaction R04621. No gene is listed for this step.
7) 7,8-Dihydroneopterin <=> 6-(Hydroxymethyl)-7,8-dihydropterin. 7,8-Dihydroneopterin <=> Glycolaldehyde + 6-(Hydroxymethyl)-7,8-dihydropterin (R03504, EC 4.1.2.25). Catalysed by 7,8-dihydroneopterin aldolase/epimerase/oxygenase: folA_1 (mvi_49840).
8) 6-(Hydroxymethyl)-7,8-dihydropterin <=> 6-Hydroxymethyl-7,8-dihydropterin diphosphate. ATP + 6-(Hydroxymethyl)-7,8-dihydropterin <=> AMP + 6-Hydroxymethyl-7,8-dihydropterin diphosphate (R03503, EC 2.7.6.3). Catalysed by 2-amino-4-hydroxy-6-hydroxymethyldihydropteridine diphosphokinase: folK (mvi_49850).
9) From the product of step 7: 6-(Hydroxymethyl)-7,8-dihydropterin <=> Dihydropteroate. 6-(Hydroxymethyl)-7,8-dihydropterin + 4-Aminobenzoate <=> Dihydropteroate + H2O (R03066, EC 2.5.1.15). Catalysed by dihydropteroate synthase: folP (mvi_49830).
10) From the product of step 8: 6-Hydroxymethyl-7,8-dihydropterin diphosphate <=> Dihydropteroate. 6-Hydroxymethyl-7,8-dihydropterin diphosphate + 4-Aminobenzoate <=> Diphosphate + Dihydropteroate (R03067, EC 2.5.1.15). Catalysed by dihydropteroate synthase: folP.
11) Dihydropteroate <=> Dihydrofolate. ATP + Dihydropteroate + L-Glutamate <=> ADP + Orthophosphate + Dihydrofolate (R02237, EC 6.3.2.12, 6.3.2.17). Catalysed by dihydrofolate synthase / folylpolyglutamate synthase: folC_1 (mvi_24610), folC_2 (mvi_33800).
12) Dihydrofolate <=> Tetrahydrofolate. Tetrahydrofolate + NAD+ <=> Dihydrofolate + NADH + H+ (R00936, EC 1.5.1.3). Catalysed by dihydrofolate reductase: mvi_01880. Alternatively: Tetrahydrofolate + NADP+ <=> Dihydrofolate + NADPH + H+ (R00939, EC 1.5.1.3). Catalysed by dihydrofolate reductase: mvi_01880.

Cobalamin biosynthesis, aerobic, uroporphyrinogen III => precorrin 2 => cobyrinate a,c-diamide (module M00925, partly present)
1) Uroporphyrinogen III <=> Precorrin 2. Reaction R03194 (cysG), as in step 1 of module M00924.
2) Precorrin 2 <=> Precorrin 3A. S-Adenosyl-L-methionine + Precorrin 2 <=> S-Adenosyl-L-homocysteine + Precorrin 3A + H+ (R03948, EC 2.1.1.130). Catalysed by precorrin-2/cobalt-factor-2 C20-methyltransferase: mvi_30720.
3) Precorrin 3A <=> Precorrin 3B. Precorrin 3A + Oxygen + NADH + H+ <=> Precorrin 3B + NAD+ + H2O (R05217, EC 1.14.13.83). Catalysed by precorrin-3B synthase: mvi_30700.
4) Precorrin 3B <=> Precorrin 4. S-Adenosyl-L-methionine + Precorrin 3B <=> S-Adenosyl-L-homocysteine + Precorrin 4 (R05180, EC 2.1.1.131). Catalysed by precorrin-3B C17-methyltransferase / cobalt-factor III methyltransferase: cobJ.
5) Precorrin 4 <=> Precorrin 5. S-Adenosyl-L-methionine + Precorrin 4 <=> S-Adenosyl-L-homocysteine + Precorrin 5 (R05181, EC 2.1.1.133). Catalysed by precorrin-4/cobalt-precorrin-4 C11-methyltransferase: cobM.
6) Precorrin 5 <=> Precorrin 6X. Reaction R05219. No gene is listed for this step.
7) Precorrin 6X <=> Precorrin 6Y. Precorrin 6Y + NADP+ <=> Precorrin 6X + NADPH + H+ (R05150, EC 1.3.1.54). Catalysed by precorrin-6A/cobalt-precorrin-6A reductase: cobK.
8) Precorrin 6Y <=> Precorrin 8X. 2 S-Adenosyl-L-methionine + Precorrin 6Y <=> 2 S-Adenosyl-L-homocysteine + Precorrin 8X + CO2 (R05149, EC 2.1.1.132). Catalysed by precorrin-6B C5,15-methyltransferase / cobalt-precorrin-6B C5,C15-methyltransferase: cobL.
9) Precorrin 8X <=> Hydrogenobyrinate (R05177, EC 5.4.99.61). Catalysed by precorrin-8X/cobalt-precorrin-8 methylmutase: cobH.
10) Hydrogenobyrinate <=> Hydrogenobyrinate a,c diamide. Hydrogenobyrinate + 2 L-Glutamine + 2 ATP + 2 H2O <=> Hydrogenobyrinate a,c diamide + 2 Orthophosphate + 2 L-Glutamate + 2 ADP (R05224, EC 6.3.5.9). Catalysed by cobyrinic acid a,c-diamide synthase: cobB_2.
11) Hydrogenobyrinate a,c diamide <=> Cob(II)yrinate a,c diamide. Hydrogenobyrinate a,c diamide + Cobalt ion + ATP + H2O <=> Cob(II)yrinate a,c diamide + Orthophosphate + ADP + H+ (R05227, EC 6.6.1.2). Catalysed by cobaltochelatase CobN: mvi_30690; cobaltochelatase CobS: cobS (mvi_10010); cobaltochelatase CobT: cobT_1 (mvi_10020).

KDO2-lipid A biosynthesis, Raetz pathway, LpxL-LpxM type (module M00060, partly present)
1) UDP-N-acetyl-alpha-D-glucosamine <=> UDP-3-O-(3-hydroxytetradecanoyl)-N-acetylglucosamine. (3R)-3-Hydroxytetradecanoyl-[acyl-carrier protein] + UDP-N-acetyl-alpha-D-glucosamine <=> Acyl-carrier protein + UDP-3-O-(3-hydroxytetradecanoyl)-N-acetylglucosamine (R04567, EC 2.3.1.129). Catalysed by UDP-N-acetylglucosamine acyltransferase: lpxA (mvi_40480).
2) UDP-3-O-(3-hydroxytetradecanoyl)-N-acetylglucosamine <=> UDP-3-O-(3-hydroxytetradecanoyl)-D-glucosamine. UDP-3-O-(3-hydroxytetradecanoyl)-N-acetylglucosamine + H2O <=> UDP-3-O-(3-hydroxytetradecanoyl)-D-glucosamine + Acetate (R04587, EC 3.5.1.108). Catalysed by UDP-3-O-[3-hydroxymyristoyl] N-acetylglucosamine deacetylase: wcbS (mvi_07440), lpxC (mvi_37610).
3) UDP-3-O-(3-hydroxytetradecanoyl)-D-glucosamine <=> UDP-2,3-bis(3-hydroxytetradecanoyl)glucosamine. UDP-3-O-(3-hydroxytetradecanoyl)-D-glucosamine + (3R)-3-Hydroxytetradecanoyl-[acyl-carrier protein] <=> UDP-2,3-bis(3-hydroxytetradecanoyl)glucosamine + Acyl-carrier protein (R04550, EC 2.3.1.191). Catalysed by UDP-3-O-[3-hydroxymyristoyl] glucosamine N-acyltransferase: lpxD (mvi_40500).
4) UDP-2,3-bis(3-hydroxytetradecanoyl)glucosamine <=> Lipid X. UDP-2,3-bis(3-hydroxytetradecanoyl)glucosamine + H2O <=> UMP + Lipid X (R04549, EC 3.6.1.54). Catalysed by UDP-2,3-diacylglucosamine hydrolase: mvi_40470.
5) UDP-2,3-bis(3-hydroxytetradecanoyl)glucosamine + Lipid X <=> Lipid A disaccharide. UDP-2,3-bis(3-hydroxytetradecanoyl)glucosamine + Lipid X <=> UDP + Lipid A disaccharide (R04606, EC 2.4.1.182). Catalysed by lipid-A-disaccharide synthase: lpxB (mvi_40460).
6) Lipid A disaccharide <=> 2,3,2'3'-Tetrakis(3-hydroxytetradecanoyl)-D-glucosaminyl-1,6-beta-D-glucosamine 1,4'-bisphosphate. ATP + Lipid A disaccharide <=> ADP + 2,3,2'3'-Tetrakis(3-hydroxytetradecanoyl)-D-glucosaminyl-1,6-beta-D-glucosamine 1,4'-bisphosphate (R04657, EC 2.7.1.130). Catalysed by tetraacyldisaccharide 4'-kinase: lpxK (mvi_10320).
7) 2,3,2'3'-Tetrakis(3-hydroxytetradecanoyl)-D-glucosaminyl-1,6-beta-D-glucosamine 1,4'-bisphosphate <=> 3-Deoxy-D-manno-octulosonyl-lipid IV(A). 2,3,2'3'-Tetrakis(3-hydroxytetradecanoyl)-D-glucosaminyl-1,6-beta-D-glucosamine 1,4'-bisphosphate + CMP-3-deoxy-D-manno-octulosonate <=> 3-Deoxy-D-manno-octulosonyl-lipid IV(A) + CMP (R04658, EC 2.4.99.12). Catalysed by 3-deoxy-D-manno-octulosonic-acid transferase: kdtA (mvi_10310).
8) 3-Deoxy-D-manno-octulosonyl-lipid IV(A) <=> KDO2-lipid IVA. 3-Deoxy-D-manno-octulosonyl-lipid IV(A) + CMP-3-deoxy-D-manno-octulosonate <=> KDO2-lipid IVA + CMP (R05074, EC 2.4.99.13). Catalysed by 3-deoxy-D-manno-octulosonic-acid transferase: kdtA.
9) KDO2-lipid IVA <=> Lauroyl-KDO2-lipid IV(A). Dodecanoyl-[acyl-carrier protein] + KDO2-lipid IVA <=> Lauroyl-KDO2-lipid IV(A) + Acyl-carrier protein (R05146, EC 2.3.1.241). Catalysed by Kdo2-lipid IVA lauroyltransferase/acyltransferase: mvi_46650.
10) Lauroyl-KDO2-lipid IV(A) <=> KDO2-lipid A. Reaction R05075. No gene is listed for this step.

Heme biosynthesis, plants and bacteria, glutamate => heme (module M00121, partly present)
1) L-Glutamate <=> L-Glutamyl-tRNA(Glu). tRNA(Glu) + L-Glutamate + ATP <=> L-Glutamyl-tRNA(Glu) + Diphosphate + AMP (R05578, EC 6.1.1.17). Catalysed by glutamyl-tRNA synthetase: gltX_2 (mvi_35520), gltX_3 (mvi_50920), mvi_62880.
2) L-Glutamyl-tRNA(Glu) <=> (S)-4-Amino-5-oxopentanoate. Reaction R04109. No gene is listed for this step.
3) (S)-4-Amino-5-oxopentanoate <=> 5-Aminolevulinate. Reaction R02272. No gene is listed for this step.
4) 5-Aminolevulinate <=> Porphobilinogen. 2 5-Aminolevulinate <=> Porphobilinogen + 2 H2O (R00036, EC 4.2.1.24). Catalysed by porphobilinogen synthase: hemB (mvi_16530).
5) Porphobilinogen <=> Hydroxymethylbilane. 4 Porphobilinogen + H2O <=> Hydroxymethylbilane + 4 Ammonia (R00084, EC 2.5.1.61). Catalysed by hydroxymethylbilane synthase: hemC (mvi_37320).
6) Hydroxymethylbilane <=> Uroporphyrinogen III. Hydroxymethylbilane <=> Uroporphyrinogen III + H2O (R03165, EC 4.2.1.75). Catalysed by uroporphyrinogen-III synthase: mvi_41630.
7) Uroporphyrinogen III <=> Coproporphyrinogen III. Uroporphyrinogen III <=> Coproporphyrinogen III + 4 CO2 (R03197, EC 4.1.1.37). Catalysed by uroporphyrinogen decarboxylase: hemE (mvi_14580).
8) Coproporphyrinogen III <=> Protoporphyrinogen IX. Coproporphyrinogen III + Oxygen <=> Protoporphyrinogen IX + 2 CO2 + 2 H2O (R03220, EC 1.3.3.3). Catalysed by coproporphyrinogen III oxidase: hemF (mvi_31580). Alternatively: Coproporphyrinogen III + 2 S-Adenosyl-L-methionine <=> Protoporphyrinogen IX + 2 CO2 + 2 L-Methionine + 2 5'-Deoxyadenosine (R06895, EC 1.3.98.3). Catalysed by oxygen-independent coproporphyrinogen III oxidase: hemN_2 (mvi_55920).
9) Protoporphyrinogen IX <=> Protoporphyrin. Protoporphyrinogen IX + 3 Acceptor <=> Protoporphyrin + 3 Reduced acceptor (R12605, EC 1.3.99.-). Catalysed by protoporphyrinogen IX oxidase: mvi_14570.
10) Protoporphyrin <=> Heme. Protoporphyrin + Fe2+ <=> Heme + 2 H+ (R00310, EC 4.98.1.1). Catalysed by protoporphyrin/coproporphyrin ferrochelatase: hemH (mvi_58530).

Photorespiration (module M00532, partly present)
1) D-Ribulose 1,5-bisphosphate <=> 2-Phosphoglycolate + 3-Phospho-D-glycerate. Reaction R03140. No gene is listed for this step.
2) 2-Phosphoglycolate <=> Glycolate. 2-Phosphoglycolate + H2O <=> Glycolate + Orthophosphate (R01334, EC 3.1.3.18). Catalysed by phosphoglycolate phosphatase: mvi_27760, mvi_28970, gph (mvi_43100).
3) Glycolate + Oxygen <=> Glyoxylate + Hydrogen peroxide (R00475, EC 1.1.3.15). Catalysed by glycolate dehydrogenase FAD-linked subunit: glcD2 (mvi_03640); glycolate dehydrogenase FAD-binding subunit: glcE2 (mvi_58430); glycolate dehydrogenase iron-sulfur subunit: glcF (mvi_10280).
4) Hydrogen peroxide => Oxygen. 2 Hydrogen peroxide <=> Oxygen + 2 H2O (R00009, EC 1.11.1.6). Catalysed by catalase: mvi_04210, mvi_26790, katA (mvi_32350).
5) From the product of step 3: Glyoxylate + L-Glutamate <=> 2-Oxoglutarate + Glycine. Glycine + 2-Oxoglutarate <=> Glyoxylate + L-Glutamate (R00372, EC 2.6.1.44). Catalysed by alanine-glyoxylate transaminase / serine-glyoxylate transaminase / serine-pyruvate transaminase: mvi_28930.
Alternative to step 5: Glyoxylate <=> Glycine. L-Alanine + Glyoxylate <=> Pyruvate + Glycine (R00369, EC 2.6.1.44). Catalysed by alanine-glyoxylate transaminase / serine-glyoxylate transaminase / serine-pyruvate transaminase: mvi_28930.
6) Glycine <=> L-Serine. Reaction R00945 (glyA_1, glyA_2), as in step 1 of module M00346.
7) L-Serine + Glyoxylate <=> Hydroxypyruvate + Glycine. Reaction R00588 (mvi_28930), as in step 2 of module M00346.
8) Hydroxypyruvate <=> D-Glycerate. Reaction R01388 (mvi_32100, mvi_28920, mvi_09910, mvi_41680, mvi_42800), as in step 3 of module M00346. Alternatively: D-Glycerate + NADP+ <=> Hydroxypyruvate + NADPH + H+ (R01392, EC 1.1.1.79, 1.1.1.81). Catalysed by glyoxylate/hydroxypyruvate reductase: mvi_09910, mvi_41680, mvi_42800.
9) D-Glycerate <=> 3-Phospho-D-glycerate. Reaction R01514. No gene is listed for this step.
10) From the product of step 7: Glycine <=> Ammonia. Reaction R01221 (gcvP, mvi_02200, lpdA_1, lpdA_2, mvi_27960, mvi_34140, gcvT_2, gcvH), as in step 4 of module M00621.

Phenylacetate degradation, phenylaxetate => acetyl-CoA/succinyl-CoA (module M00878, partly present)
1) Phenylacetic acid <=> Phenylacetyl-CoA. ATP + Phenylacetic acid + CoA <=> AMP + Diphosphate + Phenylacetyl-CoA (R02539, EC 6.2.1.30). Catalysed by phenylacetate-CoA ligase: paaF (mvi_05720).
2) Phenylacetyl-CoA <=> 2-(1,2-Epoxy-1,2-dihydrophenyl)acetyl-CoA. Phenylacetyl-CoA + Oxygen + NADPH + H+ <=> 2-(1,2-Epoxy-1,2-dihydrophenyl)acetyl-CoA + H2O + NADP+ (R09838, EC 1.14.13.149). Catalysed by ring-1,2-phenylacetyl-CoA epoxidase subunit PaaA: paaA (mvi_56780); ring-1,2-phenylacetyl-CoA epoxidase subunit PaaB: paaB (mvi_56790); ring-1,2-phenylacetyl-CoA epoxidase subunit PaaC: mvi_56800; ring-1,2-phenylacetyl-CoA epoxidase subunit PaaD: paaJ (mvi_56810); ring-1,2-phenylacetyl-CoA epoxidase subunit PaaE: paaK (mvi_56820).
3) 2-(1,2-Epoxy-1,2-dihydrophenyl)acetyl-CoA <=> 2-Oxepin-2(3H)-ylideneacetyl-CoA (R09837, EC 5.3.3.18). Catalysed by 2-(1,2-epoxy-1,2-dihydrophenyl)acetyl-CoA isomerase: paaB1 (mvi_05700).
4) 2-Oxepin-2(3H)-ylideneacetyl-CoA <=> 3-Oxo-5,6-dehydrosuberyl-CoA semialdehyde. 2-Oxepin-2(3H)-ylideneacetyl-CoA + H2O <=> 3-Oxo-5,6-dehydrosuberyl-CoA semialdehyde (R09836, EC 3.3.2.12). Catalysed by oxepin-CoA hydrolase / 3-oxo-5,6-dehydrosuberyl-CoA semialdehyde dehydrogenase: paaZ (mvi_04950).
5) 3-Oxo-5,6-dehydrosuberyl-CoA semialdehyde <=> 3-Oxo-5,6-dehydrosuberyl-CoA. 3-Oxo-5,6-dehydrosuberyl-CoA semialdehyde + NADP+ + H2O <=> 3-Oxo-5,6-dehydrosuberyl-CoA + NADPH + H+ (R09820, EC 1.2.1.91). Catalysed by oxepin-CoA hydrolase / 3-oxo-5,6-dehydrosuberyl-CoA semialdehyde dehydrogenase: paaZ.
6) 3-Oxo-5,6-dehydrosuberyl-CoA <=> 5-Carboxy-2-pentenoyl-CoA. 3-Oxo-5,6-dehydrosuberyl-CoA + CoA <=> 5-Carboxy-2-pentenoyl-CoA + Acetyl-CoA (R09839, EC 2.3.1.223). Catalysed by 2-(1,2-epoxy-1,2-dihydrophenyl)acetyl-CoA isomerase: paaB1.
7) 5-Carboxy-2-pentenoyl-CoA <=> (3S)-3-Hydroxyadipyl-CoA. 5-Carboxy-2-pentenoyl-CoA + H2O <=> (3S)-3-Hydroxyadipyl-CoA (R06942, EC 4.2.1.17). Catalysed by enoyl-CoA hydratase: mvi_31980; 3-hydroxyacyl-CoA dehydrogenase / enoyl-CoA hydratase / 3-hydroxybutyryl-CoA epimerase: fadB_3.
8) (3S)-3-Hydroxyadipyl-CoA <=> 3-Oxoadipyl-CoA. (3S)-3-Hydroxyadipyl-CoA + NAD+ <=> 3-Oxoadipyl-CoA + NADH + H+ (R06941, EC 1.1.1.157, 1.1.1.35). Catalysed by 3-hydroxybutyryl-CoA dehydrogenase: hbdA (mvi_10620), mvi_50160; 3-hydroxyacyl-CoA dehydrogenase / enoyl-CoA hydratase / 3-hydroxybutyryl-CoA epimerase: fadB_3.
9) 3-Oxoadipyl-CoA <=> Succinyl-CoA. Succinyl-CoA + Acetyl-CoA <=> CoA + 3-Oxoadipyl-CoA (R00829, EC 2.3.1.16). Catalysed by acetyl-CoA acyltransferase: mvi_47960.

Riboflavin biosynthesis, plants and bacteria, GTP => riboflavin/FMN/FAD (module M00125, partly present)
1) GTP <=> 2,5-Diamino-6-(5-phospho-D-ribosylamino)pyrimidin-4(3H)-one. GTP + 4 H2O <=> Formate + 2,5-Diamino-6-(5-phospho-D-ribosylamino)pyrimidin-4(3H)-one + 2 Orthophosphate (R00425, EC 3.5.4.25). Catalysed by GTP cyclohydrolase II: ribA_1 (mvi_13880); 3,4-dihydroxy 2-butanone 4-phosphate synthase / GTP cyclohydrolase II: ribA_2 (mvi_33320).
2) 2,5-Diamino-6-(5-phospho-D-ribosylamino)pyrimidin-4(3H)-one <=> 5-Amino-6-(5'-phosphoribosylamino)uracil. 2,5-Diamino-6-(5-phospho-D-ribosylamino)pyrimidin-4(3H)-one + H2O <=> 5-Amino-6-(5'-phosphoribosylamino)uracil + Ammonia (R03459, EC 3.5.4.26). Catalysed by diaminohydroxyphosphoribosylaminopyrimidine deaminase / 5-amino-6-(5-phosphoribosylamino)uracil reductase: ribD (mvi_58930).
3) 5-Amino-6-(5'-phosphoribosylamino)uracil <=> 5-Amino-6-(5'-phospho-D-ribitylamino)uracil. 5-Amino-6-(5'-phospho-D-ribitylamino)uracil + NADP+ <=> 5-Amino-6-(5'-phosphoribosylamino)uracil + NADPH + H+ (R03458, EC 1.1.1.193). Catalysed by diaminohydroxyphosphoribosylaminopyrimidine deaminase / 5-amino-6-(5-phosphoribosylamino)uracil reductase: ribD.
4) 5-Amino-6-(5'-phospho-D-ribitylamino)uracil <=> 5-Amino-6-(1-D-ribitylamino)uracil. Reaction R07280. No gene is listed for this step.
5) New starting compound: D-Ribulose 5-phosphate <=> L-3,4-Dihydroxybutan-2-one 4-phosphate. D-Ribulose 5-phosphate <=> L-3,4-Dihydroxybutan-2-one 4-phosphate + Formate (R07281, EC 4.1.99.12). Catalysed by 3,4-dihydroxy 2-butanone 4-phosphate synthase / GTP cyclohydrolase II: ribA_2.
6) 5-Amino-6-(1-D-ribitylamino)uracil + L-3,4-Dihydroxybutan-2-one 4-phosphate <=> 6,7-Dimethyl-8-(D-ribityl)lumazine. 5-Amino-6-(1-D-ribitylamino)uracil + L-3,4-Dihydroxybutan-2-one 4-phosphate <=> 6,7-Dimethyl-8-(D-ribityl)lumazine + 2 H2O + Orthophosphate (R04457, EC 2.5.1.78). Catalysed by 6,7-dimethyl-8-ribityllumazine synthase: ribH1 (mvi_58820).
7) 6,7-Dimethyl-8-(D-ribityl)lumazine <=> Riboflavin. 2 6,7-Dimethyl-8-(D-ribityl)lumazine <=> Riboflavin + 5-Amino-6-(1-D-ribitylamino)uracil (R00066, EC 2.5.1.9). Catalysed by riboflavin synthase: mvi_58920.
8) Riboflavin <=> FMN. ATP + Riboflavin <=> ADP + FMN (R00549, EC 2.7.1.26). Catalysed by riboflavin kinase / FMN adenylyltransferase: ribF (mvi_39030).
9) FMN <=> FAD. ATP + FMN <=> Diphosphate + FAD (R00161, EC 2.7.7.2). Catalysed by riboflavin kinase / FMN adenylyltransferase: ribF.

Deoxyribonucleotide biosynthesis, ADP/GDP/CDP/UDP => dATP/dGTP/dCTP/dUTP (module M00053, partly present)
1) ADP <=> dADP. dADP + Thioredoxin disulfide + H2O <=> Thioredoxin + ADP (R02017, EC 1.17.4.1). Catalysed by ribonucleoside-diphosphate reductase alpha chain: nrdJ (mvi_10190), nrd_2 (mvi_63190).
2) dADP <=> dATP. ATP + dADP <=> ADP + dATP (R01137, EC 2.7.4.6). Catalysed by nucleoside-diphosphate kinase: ndk.
3) New starting compound: GDP <=> dGDP. dGDP + Thioredoxin disulfide + H2O <=> GDP + Thioredoxin (R02019, EC 1.17.4.1). Catalysed by ribonucleoside-diphosphate reductase alpha chain: nrdJ, nrd_2.
4) dGDP <=> dGTP. ATP + dGDP <=> ADP + dGTP (R01857, EC 2.7.4.6). Catalysed by nucleoside-diphosphate kinase: ndk.
5) New starting compound: CDP <=> dCDP. dCDP + Thioredoxin disulfide + H2O <=> Thioredoxin + CDP (R02024, EC 1.17.4.1). Catalysed by ribonucleoside-diphosphate reductase alpha chain: nrdJ, nrd_2.
6) dCDP <=> dCTP. ATP + dCDP <=> ADP + dCTP (R02326, EC 2.7.4.6). Catalysed by nucleoside-diphosphate kinase: ndk.
7) New starting compound: UDP <=> dUDP. dUDP + Thioredoxin disulfide + H2O <=> Thioredoxin + UDP (R02018, EC 1.17.4.1). Catalysed by ribonucleoside-diphosphate reductase alpha chain: nrdJ, nrd_2.
8) dUDP <=> dUTP. ATP + dUDP <=> ADP + dUTP (R02331, EC 2.7.4.6). Catalysed by nucleoside-diphosphate kinase: ndk.

Leucine degradation, leucine => acetoacetate + acetyl-CoA (module M00036, partly present)
1) L-Leucine <=> 4-Methyl-2-oxopentanoate. L-Leucine + 2-Oxoglutarate <=> 4-Methyl-2-oxopentanoate + L-Glutamate (R01090, EC 2.6.1.42). Catalysed by branched-chain amino acid aminotransferase: mvi_03360, ilvE, ilvE2.
2) 4-Methyl-2-oxopentanoate + Enzyme N6-(lipoyl)lysine => [Dihydrolipoyllysine-residue (2-methylpropanoyl)transferase] S-(3-methylbutanoyl)dihydrolipoyllysine. 4-Methyl-2-oxopentanoate + Thiamin diphosphate <=> 3-Methyl-1-hydroxybutyl-ThPP + CO2 (R07601, EC 1.2.4.4). Catalysed by 2-oxoisovalerate dehydrogenase E1 component subunit alpha: bkdA1 (mvi_02170); 2-oxoisovalerate dehydrogenase E1 component subunit beta: mvi_02180. Then: 3-Methyl-1-hydroxybutyl-ThPP + Enzyme N6-(lipoyl)lysine <=> [Dihydrolipoyllysine-residue (2-methylpropanoyl)transferase] S-(3-methylbutanoyl)dihydrolipoyllysine + Thiamin diphosphate (R07602, EC 1.2.4.4). Catalysed by 2-oxoisovalerate dehydrogenase E1 component subunit alpha: bkdA1; 2-oxoisovalerate dehydrogenase E1 component subunit beta: mvi_02180.
3) [Dihydrolipoyllysine-residue (2-methylpropanoyl)transferase] S-(3-methylbutanoyl)dihydrolipoyllysine <=> 3-Methylbutanoyl-CoA + Enzyme N6-(dihydrolipoyl)lysine. 3-Methylbutanoyl-CoA + Enzyme N6-(dihydrolipoyl)lysine <=> CoA + [Dihydrolipoyllysine-residue (2-methylpropanoyl)transferase] S-(3-methylbutanoyl)dihydrolipoyllysine (R04097, EC 2.3.1.168). Catalysed by 2-oxoisovalerate dehydrogenase E2 component (dihydrolipoyl transacylase): mvi_02190.
4) Enzyme N6-(dihydrolipoyl)lysine <=> Enzyme N6-(lipoyl)lysine. Reaction R07618 (mvi_02200, lpdA_1, lpdA_2, mvi_27960, mvi_34140), as in step 6 of module M00009.
5) From the product of step 3: 3-Methylbutanoyl-CoA <=> 3-Methylcrotonyl-CoA. 3-Methylbutanoyl-CoA + FAD <=> 3-Methylcrotonyl-CoA + FADH2 (R04095, EC 1.3.8.4, 1.3.8.7). Catalysed by acyl-CoA dehydrogenase: acd_1, mvi_06440, mvi_08330, mvi_11740, mvi_19550; isovaleryl-CoA dehydrogenase: mvi_04590.
6) 3-Methylcrotonyl-CoA <=> 3-Methylglutaconyl-CoA. ATP + 3-Methylcrotonyl-CoA + HCO3- <=> ADP + Orthophosphate + 3-Methylglutaconyl-CoA (R04138, EC 6.4.1.4). Catalysed by 3-methylcrotonyl-CoA carboxylase alpha subunit: mccA (mvi_04570); 3-methylcrotonyl-CoA carboxylase beta subunit: accB_1 (mvi_04580).
7) 3-Methylglutaconyl-CoA <=> (S)-3-Hydroxy-3-methylglutaryl-CoA. Reaction R02085. No gene is listed for this step.
8) (S)-3-Hydroxy-3-methylglutaryl-CoA <=> Acetoacetate. (S)-3-Hydroxy-3-methylglutaryl-CoA <=> Acetyl-CoA + Acetoacetate (R01360, EC 4.1.3.4). Catalysed by hydroxymethylglutaryl-CoA lyase: mvi_09650, mvi_23450, hmgL (mvi_53620).

C5 isoprenoid biosynthesis, non-mevalonate pathway (module M00096, partly present)
1) D-Glyceraldehyde 3-phosphate + Pyruvate <=> 1-Deoxy-D-xylulose 5-phosphate. Pyruvate + D-Glyceraldehyde 3-phosphate <=> 1-Deoxy-D-xylulose 5-phosphate + CO2 (R05636, EC 2.2.1.7). Catalysed by 1-deoxy-D-xylulose-5-phosphate synthase: dxs_1 (mvi_48410), dxs_2 (mvi_55660).
2) 1-Deoxy-D-xylulose 5-phosphate <=> 2-C-Methyl-D-erythritol 4-phosphate. 2-C-Methyl-D-erythritol 4-phosphate + NADP+ <=> 1-Deoxy-D-xylulose 5-phosphate + NADPH + H+ (R05688, EC 1.1.1.267). Catalysed by 1-deoxy-D-xylulose-5-phosphate reductoisomerase: dxr (mvi_40530).
3) 2-C-Methyl-D-erythritol 4-phosphate <=> 4-(Cytidine 5'-diphospho)-2-C-methyl-D-erythritol. 2-C-Methyl-D-erythritol 4-phosphate + CTP <=> 4-(Cytidine 5'-diphospho)-2-C-methyl-D-erythritol + Diphosphate (R05633, EC 2.7.7.60). Catalysed by 2-C-methyl-D-erythritol 4-phosphate cytidylyltransferase / 2-C-methyl-D-erythritol 2,4-cyclodiphosphate synthase: ispDF (mvi_26640).
4) 4-(Cytidine 5'-diphospho)-2-C-methyl-D-erythritol <=> 2-Phospho-4-(cytidine 5'-diphospho)-2-C-methyl-D-erythritol. 4-(Cytidine 5'-diphospho)-2-C-methyl-D-erythritol + ATP <=> 2-Phospho-4-(cytidine 5'-diphospho)-2-C-methyl-D-erythritol + ADP (R05634, EC 2.7.1.148). Catalysed by 4-diphosphocytidyl-2-C-methyl-D-erythritol kinase: ispE (mvi_58120).
5) 2-Phospho-4-(cytidine 5'-diphospho)-2-C-methyl-D-erythritol <=> 2-C-Methyl-D-erythritol 2,4-cyclodiphosphate. 2-Phospho-4-(cytidine 5'-diphospho)-2-C-methyl-D-erythritol <=> 2-C-Methyl-D-erythritol 2,4-cyclodiphosphate + CMP (R05637, EC 4.6.1.12). Catalysed by 2-C-methyl-D-erythritol 4-phosphate cytidylyltransferase / 2-C-methyl-D-erythritol 2,4-cyclodiphosphate synthase: ispDF.
6) 2-C-Methyl-D-erythritol 2,4-cyclodiphosphate <=> 1-Hydroxy-2-methyl-2-butenyl 4-diphosphate. 2-C-Methyl-D-erythritol 2,4-cyclodiphosphate + 2 Reduced ferredoxin <=> 1-Hydroxy-2-methyl-2-butenyl 4-diphosphate + H2O + 2 Oxidized ferredoxin (R08689, EC 1.17.7.1). Catalysed by (E)-4-hydroxy-3-methylbut-2-enyl-diphosphate synthase: ispG (mvi_40630). Alternatively: 1-Hydroxy-2-methyl-2-butenyl 4-diphosphate + H2O + Oxidized flavodoxin <=> 2-C-Methyl-D-erythritol 2,4-cyclodiphosphate + Reduced flavodoxin (R10859, EC 1.17.7.3). Catalysed by (E)-4-hydroxy-3-methylbut-2-enyl-diphosphate synthase: ispG.
7) 1-Hydroxy-2-methyl-2-butenyl 4-diphosphate <=> Isopentenyl diphosphate. 1-Hydroxy-2-methyl-2-butenyl 4-diphosphate + 2 Reduced ferredoxin + 2 H+ <=> Isopentenyl diphosphate + 2 Oxidized ferredoxin + H2O (R05884, EC 1.17.7.4). Catalysed by 4-hydroxy-3-methylbut-2-en-1-yl diphosphate reductase: ispH1_1 (mvi_03280), ispH1_2 (mvi_25150).
8) Isopentenyl diphosphate <=> Dimethylallyl diphosphate. Reaction R01123. No gene is listed for this step.

Pimeloyl-ACP biosynthesis, BioC-BioH pathway, malonyl-ACP => pimeloyl-ACP (module M00572, partly present)
1) Malonyl-[acyl-carrier protein] <=> Malonyl-[acp] methyl ester. Reaction R09543. No gene is listed for this step.
2) Malonyl-[acp] methyl ester <=> 3-Ketoglutaryl-[acp] methyl ester. Malonyl-[acp] methyl ester + Malonyl-[acyl-carrier protein] <=> 3-Ketoglutaryl-[acp] methyl ester + CO2 + Acyl-carrier protein (R10115, EC 2.3.1.179, 2.3.1.41). Catalysed by 3-oxoacyl-[acyl-carrier-protein] synthase I: fabB; 3-oxoacyl-[acyl-carrier-protein] synthase II: fabF_1, fabF_2, mvi_46590.
3) 3-Ketoglutaryl-[acp] methyl ester <=> 3-Hydroxyglutaryl-[acp] methyl ester. 3-Ketoglutaryl-[acp] methyl ester + NADPH + H+ <=> 3-Hydroxyglutaryl-[acp] methyl ester + NADP+ (R10116, EC 1.1.1.100). Catalysed by 3-oxoacyl-[acyl-carrier protein] reductase: mvi_00960, mvi_01240, mvi_07690, fabG_2, fabG_3, mvi_46600, mvi_48920, mvi_59850.
4) 3-Hydroxyglutaryl-[acp] methyl ester <=> Enoylglutaryl-[acp] methyl ester. 3-Hydroxyglutaryl-[acp] methyl ester <=> Enoylglutaryl-[acp] methyl ester + H2O (R10117, EC 4.2.1.59). Catalysed by 3-hydroxyacyl-[acyl-carrier-protein] dehydratase: fabZ, mvi_46570.
5) Enoylglutaryl-[acp] methyl ester <=> Glutaryl-[acp] methyl ester. Enoylglutaryl-[acp] methyl ester + NADPH + H+ <=> Glutaryl-[acp] methyl ester + NADP+ (R10118, EC 1.3.1.10). Catalysed by enoyl-[acyl-carrier protein] reductase I: mvi_32150, fabI.
6) Glutaryl-[acp] methyl ester <=> 3-Ketopimeloyl-[acp] methyl ester. Glutaryl-[acp] methyl ester + Malonyl-[acyl-carrier protein] <=> 3-Ketopimeloyl-[acp] methyl ester + CO2 + Acyl-carrier protein (R10119, EC 2.3.1.179, 2.3.1.41). Catalysed by 3-oxoacyl-[acyl-carrier-protein] synthase I: fabB; 3-oxoacyl-[acyl-carrier-protein] synthase II: fabF_1, fabF_2, mvi_46590.
7) 3-Ketopimeloyl-[acp] methyl ester <=> 3-Hydroxypimeloyl-[acp] methyl ester. 3-Ketopimeloyl-[acp] methyl ester + NADPH + H+ <=> 3-Hydroxypimeloyl-[acp] methyl ester + NADP+ (R10120, EC 1.1.1.100). Catalysed by 3-oxoacyl-[acyl-carrier protein] reductase: mvi_00960, mvi_01240, mvi_07690, fabG_2, fabG_3, mvi_46600, mvi_48920, mvi_59850.
8) 3-Hydroxypimeloyl-[acp] methyl ester <=> Enoylpimeloyl-[acp] methyl ester. 3-Hydroxypimeloyl-[acp] methyl ester <=> Enoylpimeloyl-[acp] methyl ester + H2O (R10121, EC 4.2.1.59). Catalysed by 3-hydroxyacyl-[acyl-carrier-protein] dehydratase: fabZ, mvi_46570.
9) Enoylpimeloyl-[acp] methyl ester <=> Pimeloyl-[acyl-carrier protein] methyl ester. Enoylpimeloyl-[acp] methyl ester + NADPH + H+ <=> Pimeloyl-[acyl-carrier protein] methyl ester + NADP+ (R10122, EC 1.3.1.10). Catalysed by enoyl-[acyl-carrier protein] reductase I: mvi_32150, fabI.
10) Pimeloyl-[acyl-carrier protein] methyl ester <=> Pimeloyl-[acyl-carrier protein]. Reaction R09725. No gene is listed for this step.

De novo pyrimidine biosynthesis, glutamine (+ PRPP) => UMP (module M00051, partly present)
1) L-Glutamine <=> Carbamoyl phosphate. 2 ATP + L-Glutamine + HCO3- + H2O <=> 2 ADP + Orthophosphate + L-Glutamate + Carbamoyl phosphate (R00575, EC 6.3.5.5). Catalysed by carbamoyl-phosphate synthase large subunit: carB (mvi_35120); carbamoyl-phosphate synthase small subunit: carA (mvi_59240).
2) Carbamoyl phosphate <=> N-Carbamoyl-L-aspartate. Carbamoyl phosphate + L-Aspartate <=> Orthophosphate + N-Carbamoyl-L-aspartate (R01397, EC 2.1.3.2). Catalysed by aspartate carbamoyltransferase catalytic subunit: pyrB (mvi_58200).
3) N-Carbamoyl-L-aspartate <=> (S)-Dihydroorotate. (S)-Dihydroorotate + H2O <=> N-Carbamoyl-L-aspartate (R01993, EC 3.5.2.3). Catalysed by dihydroorotase: mvi_01790, mvi_53950, pyrC (mvi_58180).
4) (S)-Dihydroorotate <=> Orotate. (S)-Dihydroorotate + Quinone <=> Orotate + Hydroquinone (R01868, EC 1.3.5.2). Catalysed by dihydroorotate dehydrogenase: pyrD (mvi_05500).
5) Orotate + 5-Phospho-alpha-D-ribose 1-diphosphate <=> Orotidine 5'-phosphate. Orotidine 5'-phosphate + Diphosphate <=> Orotate + 5-Phospho-alpha-D-ribose 1-diphosphate (R01870, EC 2.4.2.10). Catalysed by orotate phosphoribosyltransferase: pyrE (mvi_34250).
6) Orotidine 5'-phosphate <=> UMP. Orotidine 5'-phosphate <=> UMP + CO2 (R00965, EC 4.1.1.23). Catalysed by orotidine-5'-phosphate decarboxylase: pyrF (mvi_57630).

Pyrimidine deoxyribonucleotide biosynthesis, UDP => dTTP (module M00938, partly present)
1) UDP <=> dUDP. Reaction R02018 (nrdJ, nrd_2), as in step 7 of module M00053.
2) dUDP <=> dUTP. Reaction R02331 (ndk), as in step 8 of module M00053.
3) dUTP <=> dUMP. dUTP + H2O <=> dUMP + Diphosphate (R02100, EC 3.6.1.23). Catalysed by dUTP diphosphatase: dut (mvi_32200).
4) dUMP <=> dTMP. dUMP + 5,10-Methylenetetrahydrofolate <=> Dihydrofolate + dTMP (R02101, EC 2.1.1.45). Catalysed by thymidylate synthase: thyA_1 (mvi_01870), thyA_2 (mvi_63290).
5) dTMP <=> dTDP. ATP + dTMP <=> ADP + dTDP (R02094, EC 2.7.4.9). Catalysed by dTMP kinase: tmk (mvi_26430).
6) dTDP <=> dTTP. ATP + dTDP <=> ADP + dTTP (R02093, EC 2.7.4.6). Catalysed by nucleoside-diphosphate kinase: ndk.

Thiamine biosynthesis, prokaryotes, AIR (+ DXP/glycine) => TMP/TPP (module M00895, partly present)
1) Sulfur-carrier protein <=> Adenylyl-[sulfur-carrier protein]. Reaction R07459. No gene is listed for this step.
2) Adenylyl-[sulfur-carrier protein] <=> Thiocarboxy-[sulfur-carrier protein]. Reaction R07461. No gene is listed for this step.
3) New starting compound: Glycine <=> Iminoglycine. Glycine + Oxygen <=> Iminoglycine + Hydrogen peroxide (R07463, EC 1.4.3.19). Catalysed by glycine oxidase: thiO (mvi_59160).
4) 1-Deoxy-D-xylulose 5-phosphate + Iminoglycine + Thiocarboxy-[sulfur-carrier protein] <=> 2-[(2R,5Z)-2-Carboxy-4-methylthiazol-5(2H)-ylidene]ethyl phosphate. 1-Deoxy-D-xylulose 5-phosphate + Iminoglycine + Thiocarboxy-[sulfur-carrier protein] <=> 2-[(2R,5Z)-2-Carboxy-4-methylthiazol-5(2H)-ylidene]ethyl phosphate + Sulfur-carrier protein + 2 H2O (R10247, EC 2.8.1.10). Catalysed by thiazole synthase: thiG (mvi_59130).
5) 2-[(2R,5Z)-2-Carboxy-4-methylthiazol-5(2H)-ylidene]ethyl phosphate <=> 2-(2-Carboxy-4-methylthiazol-5-yl)ethyl phosphate. Reaction R09977. No gene is listed for this step.
